Pentose phosphate pathway in Vagococcus fluvialis bH819
Subsystem of AGORA2 Vagococcus fluvialis bH819, a genome-scale metabolic model of Vagococcus fluvialis bH819, version 2.01. It holds 19 reactions and 18 genes.

1. Deoxyribokinase, EC 2.7.1.15
   ATP + 2-deoxy-D-ribose => 2-deoxy-D-ribose 5-phosphate(2-) + ADP + H+  (cytosol)
   Genes: FM121_RS01640
   Rhea 30874; KEGG R02750; MetaNetX MNXR97781

2. 2-Deoxy-D-ribose-5-phosphate acetaldehyde-lyase, EC 4.1.2.4
   2-deoxy-D-ribose 5-phosphate(2-) <=> Acetaldehyde + Glyceraldehyde 3-phosphate  (cytosol)
   Genes: FM121_RS10690 or FM121_RS01610
   MetaNetX MNXR50871

3. 2-dehydro-3-deoxy-D-gluconate-6-phosphate, EC 4.1.2.14
   2-Dehydro-3-deoxy-D-gluconate 6-phosphate <=> Glyceraldehyde 3-phosphate + Pyruvate  (cytosol)
   Genes: FM121_RS03515 and FM121_RS03515
   MetaNetX MNXR55318

4. Transketolase, EC 2.2.1.1
   alpha-D-Ribose 5-phosphate + D-xylulose 5-phosphate(2-) <=> Glyceraldehyde 3-phosphate + Sedoheptulose 7-phosphate  (cytosol)
   Genes: FM121_RS00525
   MetaNetX MNXR104868

5. Transketolase, EC 2.2.1.1
   D-Erythrose 4-phosphate + D-xylulose 5-phosphate(2-) <=> D-Fructose 6-phosphate + Glyceraldehyde 3-phosphate  (cytosol)
   Genes: FM121_RS00525
   KEGG R01830; MetaNetX MNXR104869

6. ATPSedoheptulose 7-phosphate 1-phosphotransferase, EC 2.7.1.11
   ATP + Sedoheptulose 7-phosphate => ADP + H+ + Sedoheptulose 1,7-bisphosphate  (cytosol)
   Genes: FM121_RS12295
   MetaNetX MNXR4174

7. Sedoheptulose 1,7-bisphosphate D-glyceraldehyde-3-phosphate-lyase, EC 4.1.2.13
   Sedoheptulose 1,7-bisphosphate <=> Dihydroxyacetone phosphate + D-Erythrose 4-phosphate  (cytosol)
   Genes: (FM121_RS10560 or FM121_RS00485) or FM121_RS14050
   MetaNetX MNXR2186

8. 2-Deoxy-D-Ribose 1-Phosphate 1, 5-Phosphomutase Ec:5.4.2.7
   2-Deoxy-D-ribose 1-phosphate <=> 2-deoxy-D-ribose 5-phosphate(2-)  (cytosol)
   Genes: FM121_RS09495
   MetaNetX MNXR4396

9. beta-D-Glucose-6-phosphateNADP+ 1-oxoreductase, EC 1.1.1.49
   beta-D-glucose 6-phosphate + NADP+ <=> 6-phospho-D-glucono-1,5-lactone + H+ + NADPH  (cytosol)
   Genes: FM121_RS04615
   MetaNetX MNXR2456

10. 6-Phosphogluconolactonase, EC 3.1.1.31
   6-phospho-D-glucono-1,5-lactone + H2O => 6-Phospho-D-gluconate + H+  (cytosol)
   Genes: FM121_RS13755
   Rhea 12559; KEGG R02035; MetaNetX MNXR102539

11. Phosphogluconate Dehydrogenase, EC 1.1.1.351, 1.1.1.44
   6-Phospho-D-gluconate + NADP+ => CO2 + NADPH + D-ribulose 5-phosphate(2-)  (cytosol)
   Genes: FM121_RS03325 or FM121_RS11750
   Rhea 10119; KEGG R01528; MetaNetX MNXR100389

12. Ribulose 5-Phosphate 3-Epimerase, EC 5.1.3.1
   D-ribulose 5-phosphate(2-) <=> D-xylulose 5-phosphate(2-)  (cytosol)
   Genes: FM121_RS06055
   KEGG R01529; MetaNetX MNXR104083

13. Ribose-5-Phosphate Isomerase, EC 5.3.1.6
   alpha-D-Ribose 5-phosphate <=> D-ribulose 5-phosphate(2-)  (cytosol)
   Genes: FM121_RS02285
   MetaNetX MNXR104084

14. phosphogluconate dehydrogenase, NAD-dependent
   6-Phospho-D-gluconate + NAD+ => CO2 + NADH + D-ribulose 5-phosphate(2-)  (cytosol)
   Genes: FM121_RS03325 or FM121_RS11750
   MetaNetX MNXR22552

15. glucose 6-phosphate dehydrogenase
   D-Glucose 6-phosphate + NADP+ => 6-phospho-D-glucono-1,5-lactone + H+ + NADPH  (cytosol)
   Genes: FM121_RS04615

16. gluconokinase, EC 2.7.1.12
   ATP + D-gluconate => 6-Phospho-D-gluconate + ADP + H+  (cytosol)
   Genes: FM121_RS01075
   Rhea 19436; KEGG R01737; MetaNetX MNXR100390

17. Phosphopentomutase, EC 5.4.2.-, 5.4.2.2, 5.4.2.7
   alpha-D-Ribose 1-phosphate <=> alpha-D-Ribose 5-phosphate  (cytosol)
   Genes: FM121_RS09495
   MetaNetX MNXR103115

18. Phosphoribosylpyrophosphate Synthetase, EC 2.7.6.1
   ATP + alpha-D-Ribose 5-phosphate <=> AMP + H+ + 5-Phospho-alpha-D-ribose 1-diphosphate  (cytosol)
   Genes: FM121_RS02980
   MetaNetX MNXR103215

19. Ribokinase, EC 2.7.1.15
   ATP + D-ribose => ADP + H+ + alpha-D-Ribose 5-phosphate  (cytosol)
   Genes: FM121_RS01640
   MetaNetX MNXR103431

Genes: FM121_RS01640, FM121_RS10690, FM121_RS01610, FM121_RS03515, FM121_RS10560, FM121_RS00485, FM121_RS14050, FM121_RS04615, FM121_RS03325, FM121_RS11750, FM121_RS01075, FM121_RS12295, FM121_RS13755, FM121_RS09495, FM121_RS02980, FM121_RS06055, FM121_RS02285, FM121_RS00525